One subsystem of AGORA2 Escherichia coli 99 0816, a genome-scale metabolic model of Escherichia coli 99 0816, version 2.01: 132 reactions and 13 genes.

reaction | equation | compartment | EC | gene rule | PMID
10-methyl-trans-undec-2-enoyl-ACPNAD+ oxidoreductase (A-specific) | 10-methyl-trans-undec-2-enoyl-ACP + H+ + NADH -> 10-methyl-undecanoyl-ACP + NAD+ | cytosol | 1.3.1.9 | BC70_RS16020 | -
10-methyl-undecanoyl-ACPmalonyl-[acyl-carrier-protein] C-acyltransferase (decarboxylating) | 10-methyl-undecanoyl-ACP + H+ + Malonyl-[acyl-carrier protein] -> 12-methyl-3-oxo-tridecanoyl-ACP + acyl carrier protein + CO2 | cytosol | 2.3.1.41 | (BC70_RS17375 or BC70_RS18495) and BC70_RS17395 | -
12-methyl-3-oxo-tridecanoyl-ACPNADP+ oxidoreductase | 12-methyl-3-oxo-tridecanoyl-ACP + H+ + NADPH <-> 12-methyl-3-hydroxy-tridecanoyl-ACP + NADP+ | cytosol | 1.1.1.100 | BC70_RS17385 or BC70_RS18515 | -
Fatty-acyl-ACP synthase (n-C14:0ACP), reversed | acyl carrier protein + CO2 + H2O + Myristoyl-ACP (n-C14:0ACP) + 2 NADP+ -> Dodecanoyl-ACP (n-C12:0ACP) + 3 H+ + Malonyl-[acyl-carrier protein] + 2 NADPH | cytosol | - | - | -
3-oxoacyl-[acyl-carrier-protein] synthase (n-C14:0) | Dodecanoyl-ACP (n-C12:0ACP) + H+ + Malonyl-[acyl-carrier protein] -> 3-Oxotetradecanoyl-[acyl-carrier protein] + acyl carrier protein + CO2 | cytosol | 2.3.1.41 | ((BC70_RS18495 or BC70_RS17375) and BC70_RS17395) or BC70_RS10250 | -
3-oxoacyl-[acyl-carrier-protein] reductase (n-C14:0) | 3-Oxotetradecanoyl-[acyl-carrier protein] + H+ + NADPH <-> (R)-3-Hydroxytetradecanoyl-[acyl-carrier protein] + NADP+ | cytosol | 1.1.1.100 | BC70_RS18515 or BC70_RS17385 | -
3-hydroxyacyl-[acyl-carrier-protein] dehydratase (n-C14:0) | (R)-3-Hydroxytetradecanoyl-[acyl-carrier protein] -> H2O + trans-Tetradec-2-enoyl-[acyl-carrier protein] | cytosol | 4.2.1.59 | - | -
enoyl-[acyl-carrier-protein] reductase (NADH) (n-C14:0) | H+ + NADH + trans-Tetradec-2-enoyl-[acyl-carrier protein] -> Myristoyl-ACP (n-C14:0ACP) + NAD+ | cytosol | 1.3.1.9 | BC70_RS16020 | -
3-oxoacyl-[acyl-carrier-protein] synthase (n-C16:0) | H+ + Malonyl-[acyl-carrier protein] + Myristoyl-ACP (n-C14:0ACP) -> 3-Oxohexadecanoyl-[acyl-carrier protein] + acyl carrier protein + CO2 | cytosol | 2.3.1.41 | ((BC70_RS17375 or BC70_RS18495) and BC70_RS17395) or BC70_RS10250 | -
3-oxoacyl-[acyl-carrier-protein] reductase (n-C16:0) | 3-Oxohexadecanoyl-[acyl-carrier protein] + H+ + NADPH <-> R-3-hydroxypalmitoyl-[acyl-carrier protein] + NADP+ | cytosol | 1.1.1.100 | BC70_RS18515 or BC70_RS17385 | -
3-hydroxyacyl-[acyl-carrier-protein] dehydratase (n-C16:0) | R-3-hydroxypalmitoyl-[acyl-carrier protein] -> H2O + trans-Hexadec-2-enoyl-[acyl-carrier protein] | cytosol | 4.2.1.59 | - | -
enoyl-[acyl-carrier-protein] reductase (NADH) (n-C16:0) | H+ + NADH + trans-Hexadec-2-enoyl-[acyl-carrier protein] -> NAD+ + Palmitoyl-ACP (n-C16:0ACP) | cytosol | 1.3.1.9 | BC70_RS16020 | -
3-oxoacyl-[acyl-carrier-protein] synthase (n-C18:0) | H+ + Malonyl-[acyl-carrier protein] + Palmitoyl-ACP (n-C16:0ACP) -> 3-Oxooctadecanoyl-[acyl-carrier protein] + acyl carrier protein + CO2 | cytosol | 2.3.1.41 | BC70_RS17395 and (BC70_RS17375 or BC70_RS18495) | -
3-oxoacyl-[acyl-carrier-protein] reductase (n-C18:0) | 3-Oxooctadecanoyl-[acyl-carrier protein] + H+ + NADPH <-> (R)-3-Hydroxyoctadecanoyl-[acyl-carrier protein] + NADP+ | cytosol | 1.1.1.100 | BC70_RS17385 or BC70_RS18515 | -
3-hydroxyacyl-[acyl-carrier-protein] dehydratase (n-C18:0) | (R)-3-Hydroxyoctadecanoyl-[acyl-carrier protein] -> H2O + trans-octadec-2-enoyl-[acyl-carrier protein] | cytosol | 4.2.1.59 | - | -
enoyl-[acyl-carrier-protein] reductase (NADH) (n-C18:0) | H+ + NADH + trans-octadec-2-enoyl-[acyl-carrier protein] -> NAD+ + Octadecanoyl-ACP (n-C18:0ACP) | cytosol | 1.3.1.9 | BC70_RS16020 | -
3-oxoacyl-[acyl-carrier-protein] synthase (n-C10:0) | H+ + Malonyl-[acyl-carrier protein] + Octanoyl-ACP (n-C8:0ACP) -> 3-Oxodecanoyl-[acyl-carrier protein] + acyl carrier protein + CO2 | cytosol | 2.3.1.41 | ((BC70_RS17375 or BC70_RS18495) and BC70_RS17395) or BC70_RS10250 | -
3-oxoacyl-[acyl-carrier-protein] reductase (n-C10:0) | 3-Oxodecanoyl-[acyl-carrier protein] + H+ + NADPH <-> (R)-3-Hydroxydecanoyl-[acyl-carrier protein] + NADP+ | cytosol | 1.1.1.100 | BC70_RS18515 or BC70_RS17385 | -
3-hydroxyacyl-[acyl-carrier-protein] dehydratase (n-C10:0) | (R)-3-Hydroxydecanoyl-[acyl-carrier protein] -> H2O + trans-Dec-2-enoyl-[acyl-carrier protein] | cytosol | 4.2.1.59 | - | -
enoyl-[acyl-carrier-protein] reductase (NADH) (n-C10:0) | H+ + NADH + trans-Dec-2-enoyl-[acyl-carrier protein] -> Decanoyl-ACP (n-C10:0ACP) + NAD+ | cytosol | 1.3.1.9 | BC70_RS16020 | -
3-oxoacyl-[acyl-carrier-protein] synthase (n-C12:0) | Decanoyl-ACP (n-C10:0ACP) + H+ + Malonyl-[acyl-carrier protein] -> 3-Oxododecanoyl-[acyl-carrier protein] + acyl carrier protein + CO2 | cytosol | 2.3.1.41 | ((BC70_RS17375 or BC70_RS18495) and BC70_RS17395) or BC70_RS10250 | -
3-oxoacyl-[acyl-carrier-protein] reductase (n-C12:0) | 3-Oxododecanoyl-[acyl-carrier protein] + H+ + NADPH <-> (R)-3-Hydroxydodecanoyl-[acyl-carrier protein] + NADP+ | cytosol | 1.1.1.100 | BC70_RS18515 or BC70_RS17385 | -
3-hydroxyacyl-[acyl-carrier-protein] dehydratase (n-C12:0) | (R)-3-Hydroxydodecanoyl-[acyl-carrier protein] -> H2O + trans-Dodec-2-enoyl-[acyl-carrier protein] | cytosol | 4.2.1.59 | - | -
enoyl-[acyl-carrier-protein] reductase (NADH) (n-C12:0) | H+ + NADH + trans-Dodec-2-enoyl-[acyl-carrier protein] -> Dodecanoyl-ACP (n-C12:0ACP) + NAD+ | cytosol | 1.3.1.9 | BC70_RS16020 | -
10-methyl-dodecanoyl-ACPmalonyl-[acyl-carrier-protein] C-acyltransferase (decarboxylating) | 10-methyl-dodecanoyl-ACP + H+ + Malonyl-[acyl-carrier protein] -> 12-methyl-3-oxo-tetra-decanoyl-ACP + acyl carrier protein + CO2 | cytosol | 2.3.1.41 | (BC70_RS18495 or BC70_RS17375) and BC70_RS17395 | -
12-methyl-3-oxo-tetra-decanoyl-ACPNADP+ oxidoreductase | 12-methyl-3-oxo-tetra-decanoyl-ACP + H+ + NADPH <-> 12-methyl-3-hydroxy-tetra-decanoyl-ACP + NADP+ | cytosol | 1.1.1.100 | BC70_RS18515 or BC70_RS17385 | -
12-methyl-3-hydroxy-tetra-decanoyl-ACP hydro-lyase | 12-methyl-3-hydroxy-tetra-decanoyl-ACP -> 12-methyl-trans-tetra-dec-2-enoyl-ACP + H2O | cytosol | 4.2.1.59 | - | -
12-methyl-trans-tetra-dec-2-enoyl-ACPNAD+ oxidoreductase (A-specific) | 12-methyl-trans-tetra-dec-2-enoyl-ACP + H+ + NADH -> 12-methyl-tetra-decanoyl-ACP + NAD+ | cytosol | 1.3.1.9 | BC70_RS16020 | -
12-methyl-tetra-decanoyl-ACPmalonyl-[acyl-carrier-protein] C-acyltransferase (decarboxylating) | 12-methyl-tetra-decanoyl-ACP + H+ + Malonyl-[acyl-carrier protein] -> 14-methyl-3-oxo-hexa-decanoyl-ACP + acyl carrier protein + CO2 | cytosol | 2.3.1.41 | BC70_RS17395 and (BC70_RS17375 or BC70_RS18495) | -
14-methyl-3-oxo-hexa-decanoyl-ACPNADP+ oxidoreductase | 14-methyl-3-oxo-hexa-decanoyl-ACP + H+ + NADPH <-> 14-methyl-3-hydroxy-hexa-decanoyl-ACP + NADP+ | cytosol | 1.1.1.100 | BC70_RS17385 or BC70_RS18515 | -
14-methyl-3-hydroxy-hexa-decanoyl-ACP hydro-lyase | 14-methyl-3-hydroxy-hexa-decanoyl-ACP -> 14-methyl-trans-hexa-dec-2-enoyl-ACP + H2O | cytosol | 4.2.1.59 | - | -
14-methyl-trans-hexa-dec-2-enoyl-ACPNAD+ oxidoreductase (A-specific) | 14-methyl-trans-hexa-dec-2-enoyl-ACP + H+ + NADH -> 14-methyl-hexa-decanoyl-ACP + NAD+ | cytosol | 1.3.1.9 | BC70_RS16020 | -
11-methyl-dodecanoyl-ACPmalonyl-[acyl-carrier-protein] C-acyltransferase (decarboxylating) | 11-methyl-dodecanoyl-ACP + H+ + Malonyl-[acyl-carrier protein] -> 13-methyl-3-oxo-tetra-decanoyl-ACP + acyl carrier protein + CO2 | cytosol | 2.3.1.41 | (BC70_RS17375 or BC70_RS18495) and BC70_RS17395 | -
13-methyl-3-oxo-tetra-decanoyl-ACPNADP+ oxidoreductase | 13-methyl-3-oxo-tetra-decanoyl-ACP + H+ + NADPH <-> 13-methyl-3-hydroxy-tetra-decanoyl-ACP + NADP+ | cytosol | 1.1.1.100 | BC70_RS17385 or BC70_RS18515 | -
13-methyl-3-hydroxy-tetra-decanoyl-ACP hydro-lyase | 13-methyl-3-hydroxy-tetra-decanoyl-ACP -> 13-methyl-trans-tetra-dec-2-enoyl-ACP + H2O | cytosol | 4.2.1.59 | - | -
13-methyl-trans-tetra-dec-2-enoyl-ACPNAD+ oxidoreductase (A-specific) | 13-methyl-trans-tetra-dec-2-enoyl-ACP + H+ + NADH -> 13-methyl-tetra-decanoyl-ACP + NAD+ | cytosol | 1.3.1.9 | BC70_RS16020 | -
13-methyl-tetra-decanoyl-ACPmalonyl-[acyl-carrier-protein] C-acyltransferase (decarboxylating) | 13-methyl-tetra-decanoyl-ACP + H+ + Malonyl-[acyl-carrier protein] -> 15-methyl-3-oxo-hexa-decanoyl-ACP + acyl carrier protein + CO2 | cytosol | 2.3.1.41 | BC70_RS17395 and (BC70_RS17375 or BC70_RS18495) | -
15-methyl-3-oxo-hexa-decanoyl-ACPNADP+ oxidoreductase | 15-methyl-3-oxo-hexa-decanoyl-ACP + H+ + NADPH <-> 15-methyl-3-hydroxy-hexa-decanoyl-ACP + NADP+ | cytosol | 1.1.1.100 | BC70_RS17385 or BC70_RS18515 | -
15-methyl-3-hydroxy-hexa-decanoyl-ACP hydro-lyase | 15-methyl-3-hydroxy-hexa-decanoyl-ACP -> 15-methyl-trans-hexa-dec-2-enoyl-ACP + H2O | cytosol | 4.2.1.59 | - | -
15-methyl-trans-hexa-dec-2-enoyl-ACPNAD+ oxidoreductase (A-specific) | 15-methyl-trans-hexa-dec-2-enoyl-ACP + H+ + NADH -> 15-methyl-hexa-decanoyl-ACP + NAD+ | cytosol | 1.3.1.9 | BC70_RS16020 | -
12-methyl-tridecanoyl-ACPmalonyl-[acyl-carrier-protein] C-acyltransferase (decarboxylating) | 12-methyl-tridecanoyl-ACP + H+ + Malonyl-[acyl-carrier protein] -> 14-methyl-3-oxo-pentadecanoyl-ACP + acyl carrier protein + CO2 | cytosol | 2.3.1.41 | BC70_RS17395 and (BC70_RS17375 or BC70_RS18495) | -
14-methyl-3-oxo-pentadecanoyl-ACPNADP+ oxidoreductase | 14-methyl-3-oxo-pentadecanoyl-ACP + H+ + NADPH <-> 14-methyl-3-hydroxy-pentadecanoyl-ACP + NADP+ | cytosol | 1.1.1.100 | BC70_RS18515 or BC70_RS17385 | -
2-methylpropionyl-ACPmalonyl-[acyl-carrier-protein] C-acyltransferase (decarboxylating) | 2-methylpropionyl-ACP,isobutyryl-ACP + H+ + Malonyl-[acyl-carrier protein] -> 4-methyl-3-oxo-pentanoyl-ACP + acyl carrier protein + CO2 | cytosol | 2.3.1.41 | BC70_RS17395 and (BC70_RS17375 or BC70_RS18495) | -
4-methyl-3-oxo-pentanoyl-ACPNADP+ oxidoreductase | 4-methyl-3-oxo-pentanoyl-ACP + H+ + NADPH <-> 4-methyl-3-hydroxy-pentanoyl-ACP + NADP+ | cytosol | 1.1.1.100 | BC70_RS17385 or BC70_RS18515 | -
3-methylbutanoyl-ACPmalonyl-[acyl-carrier-protein] C-acyltransferase (decarboxylating) | 3-methylbutanoyl-ACP,isovaleryl-ACP + H+ + Malonyl-[acyl-carrier protein] -> 5-methyl-3-oxo-hexanoyl-ACP + acyl carrier protein + CO2 | cytosol | 2.3.1.41 | (BC70_RS18495 or BC70_RS17375) and BC70_RS17395 | -
5-methyl-3-oxo-hexanoyl-ACPNADP+ oxidoreductase | 5-methyl-3-oxo-hexanoyl-ACP + H+ + NADPH <-> 5-methyl-3-hydroxy-hexanoyl-ACP + NADP+ | cytosol | 1.1.1.100 | BC70_RS17385 or BC70_RS18515 | -
5-methyl-3-hydroxy-hexanoyl-ACP hydro-lyase | 5-methyl-3-hydroxy-hexanoyl-ACP -> 5-methyl-trans-hex-2-enoyl-ACP + H2O | cytosol | 4.2.1.59 | - | -
5-methyl-trans-hex-2-enoyl-ACPNAD+ oxidoreductase (A-specific) | 5-methyl-trans-hex-2-enoyl-ACP + H+ + NADH -> 5-methyl-hexanoyl-ACP + NAD+ | cytosol | 1.3.1.9 | BC70_RS16020 | -
5-methyl-hexanoyl-ACPmalonyl-[acyl-carrier-protein] C-acyltransferase (decarboxylating) | 5-methyl-hexanoyl-ACP + H+ + Malonyl-[acyl-carrier protein] -> 7-methyl-3-oxo-octanoyl-ACP + acyl carrier protein + CO2 | cytosol | 2.3.1.41 | (BC70_RS17375 or BC70_RS18495) and BC70_RS17395 | -
7-methyl-3-oxo-octanoyl-ACPNADP+ oxidoreductase | 7-methyl-3-oxo-octanoyl-ACP + H+ + NADPH <-> 7-methyl-3-hydroxy-octanoyl-ACP + NADP+ | cytosol | 1.1.1.100 | BC70_RS17385 or BC70_RS18515 | -
7-methyl-3-hydroxy-octanoyl-ACP hydro-lyase | 7-methyl-3-hydroxy-octanoyl-ACP -> 7-methyl-trans-oct-2-enoyl-ACP + H2O | cytosol | 4.2.1.59 | - | -
7-methyl-trans-oct-2-enoyl-ACPNAD+ oxidoreductase (A-specific) | 7-methyl-trans-oct-2-enoyl-ACP + H+ + NADH -> 7-methyl-octanoyl-ACP + NAD+ | cytosol | 1.3.1.9 | BC70_RS16020 | -
7-methyl-octanoyl-ACPmalonyl-[acyl-carrier-protein] C-acyltransferase (decarboxylating) | 7-methyl-octanoyl-ACP + H+ + Malonyl-[acyl-carrier protein] -> 9-methyl-3-oxo-decanoyl-ACP + acyl carrier protein + CO2 | cytosol | 2.3.1.41 | (BC70_RS18495 or BC70_RS17375) and BC70_RS17395 | -
9-methyl-3-oxo-decanoyl-ACPNADP+ oxidoreductase | 9-methyl-3-oxo-decanoyl-ACP + H+ + NADPH <-> 9-methyl-3-hydroxy-decanoyl-ACP + NADP+ | cytosol | 1.1.1.100 | BC70_RS18515 or BC70_RS17385 | -
9-methyl-3-hydroxy-decanoyl-ACP hydro-lyase | 9-methyl-3-hydroxy-decanoyl-ACP -> 9-methyl-trans-dec-2-enoyl-ACP + H2O | cytosol | 4.2.1.59 | - | -
9-methyl-trans-dec-2-enoyl-ACPNAD+ oxidoreductase (A-specific) | 9-methyl-trans-dec-2-enoyl-ACP + H+ + NADH -> 9-methyl-decanoyl-ACP + NAD+ | cytosol | 1.3.1.9 | BC70_RS16020 | -
9-methyl-decanoyl-ACPmalonyl-[acyl-carrier-protein] C-acyltransferase (decarboxylating) | 9-methyl-decanoyl-ACP + H+ + Malonyl-[acyl-carrier protein] -> 11-methyl-3-oxo-dodecanoyl-ACP + acyl carrier protein + CO2 | cytosol | 2.3.1.41 | BC70_RS17395 and (BC70_RS18495 or BC70_RS17375) | -
11-methyl-3-oxo-dodecanoyl-ACPNADP+ oxidoreductase | 11-methyl-3-oxo-dodecanoyl-ACP + H+ + NADPH <-> 11-methyl-3-hydroxy-dodecanoyl-ACP + NADP+ | cytosol | 1.1.1.100 | BC70_RS18515 or BC70_RS17385 | -
11-methyl-3-hydroxy-dodecanoyl-ACP hydro-lyase | 11-methyl-3-hydroxy-dodecanoyl-ACP -> 11-methyl-trans-dodec-2-enoyl-ACP + H2O | cytosol | 4.2.1.59 | - | -
11-methyl-trans-dodec-2-enoyl-ACPNAD+ oxidoreductase (A-specific) | 11-methyl-trans-dodec-2-enoyl-ACP + H+ + NADH -> 11-methyl-dodecanoyl-ACP + NAD+ | cytosol | 1.3.1.9 | BC70_RS16020 | -
4-methyl-3-oxo-hexanoyl-ACPmalonyl-[acyl-carrier-protein] C-acyltransferase (decarboxylating) | 2-methylbutanoyl-ACP,2-methylbutyryl-ACP + H+ + Malonyl-[acyl-carrier protein] -> 4-methyl-3-oxo-hexanoyl-ACP + acyl carrier protein + CO2 | cytosol | 2.3.1.41 | (BC70_RS18495 or BC70_RS17375) and BC70_RS17395 | -
4-methyl-3-oxo-hexanoyl-ACPNADP+ oxidoreductase | 4-methyl-3-oxo-hexanoyl-ACP + H+ + NADPH <-> 4-methyl-3-hydroxy-hexanoyl-ACP + NADP+ | cytosol | 1.1.1.100 | BC70_RS17385 or BC70_RS18515 | -
4-methyl-3-hydroxy-hexanoyl-ACP hydro-lyase | 4-methyl-3-hydroxy-hexanoyl-ACP -> 4-methyl-trans-hex-2-enoyl-ACP + H2O | cytosol | 4.2.1.59 | - | -
4-methyl-trans-hex-2-enoyl-ACPNAD+ oxidoreductase (A-specific) | 4-methyl-trans-hex-2-enoyl-ACP + H+ + NADH -> 4-methyl-hexanoyl-ACP + NAD+ | cytosol | 1.3.1.9 | BC70_RS16020 | -
4-methyl-hexanoyl-ACPmalonyl-[acyl-carrier-protein] C-acyltransferase (decarboxylating) | 4-methyl-hexanoyl-ACP + H+ + Malonyl-[acyl-carrier protein] -> 6-methyl-3-oxo-octanoyl-ACP + acyl carrier protein + CO2 | cytosol | 2.3.1.41 | BC70_RS17395 and (BC70_RS17375 or BC70_RS18495) | -
6-methyl-3-oxo-octanoyl-ACPNADP+ oxidoreductase | 6-methyl-3-oxo-octanoyl-ACP + H+ + NADPH <-> 6-methyl-3-hydroxy-octanoyl-ACP + NADP+ | cytosol | 1.1.1.100 | BC70_RS18515 or BC70_RS17385 | -
6-methyl-3-hydroxy-octanoyl-ACP hydro-lyase | 6-methyl-3-hydroxy-octanoyl-ACP -> 6-methyl-trans-oct-2-enoyl-ACP + H2O | cytosol | 4.2.1.59 | - | -
6-methyl-trans-oct-2-enoyl-ACPNAD+ oxidoreductase (A-specific) | 6-methyl-trans-oct-2-enoyl-ACP + H+ + NADH -> 6-methyl-octanoyl-ACP + NAD+ | cytosol | 1.3.1.9 | BC70_RS16020 | -
6-methyl-octanoyl-ACPmalonyl-[acyl-carrier-protein] C-acyltransferase (decarboxylating) | 6-methyl-octanoyl-ACP + H+ + Malonyl-[acyl-carrier protein] -> 8-methyl-3-oxo-decanoyl-ACP + acyl carrier protein + CO2 | cytosol | 2.3.1.41 | BC70_RS17395 and (BC70_RS17375 or BC70_RS18495) | -
8-methyl-3-oxo-decanoyl-ACPNADP+ oxidoreductase | 8-methyl-3-oxo-decanoyl-ACP + H+ + NADPH <-> 8-methyl-3-hydroxy-decanoyl-ACP + NADP+ | cytosol | 1.1.1.100 | BC70_RS18515 or BC70_RS17385 | -
8-methyl-3-hydroxy-decanoyl-ACP hydro-lyase | 8-methyl-3-hydroxy-decanoyl-ACP -> 8-methyl-trans-dec-2-enoyl-ACP + H2O | cytosol | 4.2.1.59 | - | -
8-methyl-trans-dec-2-enoyl-ACPNAD+ oxidoreductase (A-specific) | 8-methyl-trans-dec-2-enoyl-ACP + H+ + NADH -> 8-methyl-decanoyl-ACP + NAD+ | cytosol | 1.3.1.9 | BC70_RS16020 | -
8-methyl-decanoyl-ACPmalonyl-[acyl-carrier-protein] C-acyltransferase (decarboxylating) | 8-methyl-decanoyl-ACP + H+ + Malonyl-[acyl-carrier protein] -> 10-methyl-3-oxo-dodecanoyl-ACP + acyl carrier protein + CO2 | cytosol | 2.3.1.41 | (BC70_RS18495 or BC70_RS17375) and BC70_RS17395 | -
10-methyl-3-oxo-dodecanoyl-ACPNADP+ oxidoreductase | 10-methyl-3-oxo-dodecanoyl-ACP + H+ + NADPH <-> 10-methyl-3-hydroxy-dodecanoyl-ACP + NADP+ | cytosol | 1.1.1.100 | BC70_RS17385 or BC70_RS18515 | -
10-methyl-3-hydroxy-dodecanoyl-ACP hydro-lyase | 10-methyl-3-hydroxy-dodecanoyl-ACP -> 10-methyl-trans-dodec-2-enoyl-ACP + H2O | cytosol | 4.2.1.59 | - | -
10-methyl-trans-dodec-2-enoyl-ACPNAD+ oxidoreductase (A-specific) | 10-methyl-trans-dodec-2-enoyl-ACP + H+ + NADH -> 10-methyl-dodecanoyl-ACP + NAD+ | cytosol | 1.3.1.9 | BC70_RS16020 | -
4-methyl-pentanoyl-ACPmalonyl-[acyl-carrier-protein] C-acyltransferase (decarboxylating) | 4-methyl-pentanoyl-ACP + H+ + Malonyl-[acyl-carrier protein] -> 6-methyl-3-oxo-heptanoyl-ACP + acyl carrier protein + CO2 | cytosol | 2.3.1.41 | BC70_RS17395 and (BC70_RS17375 or BC70_RS18495) | -
6-methyl-3-oxo-heptanoyl-ACPNADP+ oxidoreductase | 6-methyl-3-oxo-heptanoyl-ACP + H+ + NADPH <-> 6-methyl-3-hydroxy-heptanoyl-ACP + NADP+ | cytosol | 1.1.1.100 | BC70_RS17385 or BC70_RS18515 | -
3-oxoacyl-[acyl-carrier-protein] synthase (n-C6:0) | Butyryl-ACP (n-C4:0ACP) + H+ + Malonyl-[acyl-carrier protein] -> 3-Oxohexanoyl-[acyl-carrier protein] + acyl carrier protein + CO2 | cytosol | 2.3.1.41 | ((BC70_RS17375 or BC70_RS18495) and BC70_RS17395) or BC70_RS10250 | -
3-oxoacyl-[acyl-carrier-protein] reductase (n-C6:0) | 3-Oxohexanoyl-[acyl-carrier protein] + H+ + NADPH <-> (R)-3-Hydroxyhexanoyl-[acyl-carrier protein] + NADP+ | cytosol | 1.1.1.100 | BC70_RS17385 or BC70_RS18515 | -
3-hydroxyacyl-[acyl-carrier-protein] dehydratase (n-C6:0) | (R)-3-Hydroxyhexanoyl-[acyl-carrier protein] -> H2O + trans-Hex-2-enoyl-[acyl-carrier protein] | cytosol | 4.2.1.59 | - | -
enoyl-[acyl-carrier-protein] reductase (NADH) (n-C6:0) | H+ + NADH + trans-Hex-2-enoyl-[acyl-carrier protein] -> Hexanoyl-ACP (n-C6:0ACP) + NAD+ | cytosol | 1.3.1.9 | BC70_RS16020 | -
3-oxoacyl-[acyl-carrier-protein] synthase (n-C8:0) | H+ + Hexanoyl-ACP (n-C6:0ACP) + Malonyl-[acyl-carrier protein] -> 3-Oxooctanoyl-[acyl-carrier protein] + acyl carrier protein + CO2 | cytosol | 2.3.1.41 | (BC70_RS17395 and (BC70_RS17375 or BC70_RS18495)) or BC70_RS10250 | -
3-oxoacyl-[acyl-carrier-protein] reductase (n-C8:0) | 3-Oxooctanoyl-[acyl-carrier protein] + H+ + NADPH <-> (R)-3-Hydroxyoctanoyl-[acyl-carrier protein] + NADP+ | cytosol | 1.1.1.100 | BC70_RS18515 or BC70_RS17385 | -
3-hydroxyacyl-[acyl-carrier-protein] dehydratase (n-C8:0) | (R)-3-Hydroxyoctanoyl-[acyl-carrier protein] -> H2O + trans-Oct-2-enoyl-[acyl-carrier protein] | cytosol | 4.2.1.59 | - | -
enoyl-[acyl-carrier-protein] reductase (NADH) (n-C8:0) | H+ + NADH + trans-Oct-2-enoyl-[acyl-carrier protein] -> NAD+ + Octanoyl-ACP (n-C8:0ACP) | cytosol | 1.3.1.9 | BC70_RS16020 | -
6-methyl-heptanoyl-ACPmalonyl-[acyl-carrier-protein] C-acyltransferase (decarboxylating) | 6-methyl-heptanoyl-ACP + H+ + Malonyl-[acyl-carrier protein] -> 8-methyl-3-oxo-nonanoyl-ACP + acyl carrier protein + CO2 | cytosol | 2.3.1.41 | BC70_RS17395 and (BC70_RS17375 or BC70_RS18495) | -
8-methyl-3-oxo-nonanoyl-ACPNADP+ oxidoreductase | 8-methyl-3-oxo-nonanoyl-ACP + H+ + NADPH <-> 8-methyl-3-hydroxy-nonanoyl-ACP + NADP+ | cytosol | 1.1.1.100 | BC70_RS18515 or BC70_RS17385 | -
8-methyl-nonanoyl-ACPmalonyl-[acyl-carrier-protein] C-acyltransferase (decarboxylating) | 8-methyl-nonanoyl-ACP + H+ + Malonyl-[acyl-carrier protein] -> 10-methyl-3-oxo-undecanoyl-ACP + acyl carrier protein + CO2 | cytosol | 2.3.1.41 | (BC70_RS18495 or BC70_RS17375) and BC70_RS17395 | -
10-methyl-3-oxo-undecanoyl-ACPNADP+ oxidoreductase | 10-methyl-3-oxo-undecanoyl-ACP + H+ + NADPH <-> 10-methyl-3-hydroxy-undecanoyl-ACP + NADP+ | cytosol | 1.1.1.100 | BC70_RS17385 or BC70_RS18515 | -
beta-ketoacyl-ACP synthase | Acetyl-ACP + H+ + Malonyl-[acyl-carrier protein] -> acyl carrier protein + Acetoacetyl-ACP + CO2 | cytosol | 2.3.1.41 | (BC70_RS17395 and (BC70_RS18495 or BC70_RS17375)) or BC70_RS10250 | -
3-oxoacyl-[acyl-carrier-protein] reductase (n-C4:0) | Acetoacetyl-ACP + H+ + NADPH <-> (3R)-3-Hydroxyacyl-[acyl-carrier protein] + NADP+ | cytosol | 1.1.1.100 | BC70_RS17385 or BC70_RS18515 | -
3-hydroxyacyl-[acyl-carrier-protein] dehydratase (n-C4:0) | (3R)-3-Hydroxyacyl-[acyl-carrier protein] -> But-2-enoyl-[acyl-carrier protein] + H2O | cytosol | 4.2.1.59 | - | -
enoyl-[acyl-carrier-protein] reductase (NADH) (n-C4:0) | But-2-enoyl-[acyl-carrier protein] + H+ + NADH -> Butyryl-ACP (n-C4:0ACP) + NAD+ | cytosol | 1.3.1.9 | BC70_RS16020 | -
12-methyl-trans-tridec-2-enoyl-ACPNAD+ oxidoreductase (A-specific) | 12-methyl-trans-tridec-2-enoyl-ACP + H+ + NADH -> 12-methyl-tridecanoyl-ACP + NAD+ | cytosol | 1.3.1.9 | BC70_RS16020 | -
14-methyl-trans-pentadec-2-enoyl-ACPNAD+ oxidoreductase (A-specific) | 14-methyl-trans-pentadec-2-enoyl-ACP + H+ + NADH -> 14-methyl-pentadecanoyl-ACP + NAD+ | cytosol | 1.3.1.9 | BC70_RS16020 | -
4-methyl-trans-pent-2-enoyl-ACPNAD+ oxidoreductase (A-specific) | 4-methyl-trans-pent-2-enoyl-ACP + H+ + NADH -> 4-methyl-pentanoyl-ACP + NAD+ | cytosol | 1.3.1.9 | BC70_RS16020 | -
6-methyl-trans-hept-2-enoyl-ACPNAD+ oxidoreductase (A-specific) | 6-methyl-trans-hept-2-enoyl-ACP + H+ + NADH -> 6-methyl-heptanoyl-ACP + NAD+ | cytosol | 1.3.1.9 | BC70_RS16020 | -
8-methyl-trans-non-2-enoyl-ACPNAD+ oxidoreductase (A-specific) | 8-methyl-trans-non-2-enoyl-ACP + H+ + NADH -> 8-methyl-nonanoyl-ACP + NAD+ | cytosol | 1.3.1.9 | BC70_RS16020 | -
3-hydroxyacyl-CoA dehydratase (3-hydroxyisobutyryl-CoA) | 2-Methylprop-2-enoyl-CoA + H2O -> (S)-3-Hydroxyisobutyryl-CoA | cytosol | 4.2.1.17 | BC70_RS02920 or BC70_RS10180 | -
2-Methylprop-2-enoyl-CoA (2-Methylbut-2-enoyl-CoA) | 2-methylcrotonoyl-CoA(4-) + H2O <-> (2S,3S)-3-hydroxy-2-methylbutanoyl-CoA(4-) | cytosol | 4.2.1.17 | BC70_RS02920 or BC70_RS10180 | -
3-hydroxyacyl-CoA dehydrogenase (2-Methylacetoacetyl-CoA) | (2S,3S)-3-hydroxy-2-methylbutanoyl-CoA(4-) + NAD+ <-> 2-methylacetoacetyl-CoA(4-) + H+ + NADH | cytosol | 1.1.1.35 | ((BC70_RS02920 or BC70_RS10180) and unknown gene) or (BC70_RS02920 or BC70_RS10180) | -
Fatty-Acid- Coenzyme A Ligase (Tetradecanoate) | ATP + CoA + tetradecanoate (n-C14:0) -> AMP + Diphosphate + Tetradecanoyl-CoA (n-C14:0CoA) | cytosol | 6.2.1.3 | BC70_RS13730 or WP_032102015.1 | -
C160 Fatty Acid Activation | ATP + CoA + Hexadecanoate (n-C16:0) -> AMP + Palmitoyl-CoA (n-C16:0CoA) + Diphosphate | cytosol | 6.2.1.3 | BC70_RS13730 or WP_032102015.1 | -
Fatty-Acid- Coenzyme A Ligase (Hexadecenoate) | ATP + CoA + Hexadecenoate (n-C16:1) <-> AMP + Hexadecenoyl-CoA (n-C16:1CoA) + Diphosphate | cytosol | - | WP_032102015.1 or BC70_RS13730 | -
C180 Fatty Acid Activation | ATP + CoA + octadecanoate (n-C18:0) -> AMP + Diphosphate + Stearoyl-CoA (n-C18:0CoA) | cytosol | 6.2.1.3 | BC70_RS13730 or WP_032102015.1 | -
C181 Fatty Acid Activation | ATP + CoA + octadecenoate (n-C18:1) -> AMP + Octadecenoyl-CoA (n-C18:1CoA) + Diphosphate | cytosol | 6.2.1.3 | BC70_RS13730 or WP_032102015.1 | -
fatty-acid--CoA ligase (ANTEISO15) | ATP + CoA + Fatty acid (Anteiso-C15:0) <-> fa4coa,Anteiso-C15:0 CoA Anteisopentadecanoyl-CoA + AMP + Diphosphate | cytosol | 6.2.1.3 | BC70_RS13730 or WP_032102015.1 | -
fatty-acid--CoA ligase (ANTEISO17) | ATP + CoA + Fatty acid (Anteiso-C17:0) <-> fa12coa,Anteiso-C17:0 CoA Anteisoheptadecanoyl-CoA + AMP + Diphosphate | cytosol | 6.2.1.3 | WP_032102015.1 or BC70_RS13730 | -
fatty-acid--CoA ligase (ISO14) | ATP + CoA + Fatty acid (Iso-C14:0) <-> AMP + fa1coa,Iso-C14:0 CoA Isotetradecanoyl-CoA + Diphosphate | cytosol | 6.2.1.3 | BC70_RS13730 or WP_032102015.1 | -
fatty-acid--CoA ligase (ISO15) | ATP + CoA + Fatty acid (Iso-C15:0) <-> AMP + fa3coa,Iso-C15:0 CoA Isopentadecanoyl-CoA + Diphosphate | cytosol | 6.2.1.3 | WP_032102015.1 or BC70_RS13730 | -
fatty-acid--CoA ligase (ISO16) | ATP + CoA + Fatty acid (iso-C16:0) <-> AMP + fa6coa,Iso-C16:0 CoA Isohexadecanoyl-CoA + Diphosphate | cytosol | 6.2.1.3 | WP_032102015.1 or BC70_RS13730 | -
fatty-acid--CoA ligase (ISO17) | ATP + CoA + Fatty acid (Iso-C17:0) <-> AMP + fa11coa, Iso-C17:0 CoA Isoheptadecanoyl-CoA + Diphosphate | cytosol | 6.2.1.3 | BC70_RS13730 or WP_032102015.1 | -
3-hydroxyacyl-CoA dehydrogenase (acetoacetyl-CoA) | Acetoacetyl-CoA + H+ + NADH <-> (S)-3-hydroxybutanoyl-CoA(4-) + NAD+ | cytosol | 1.1.1.35 | (unknown gene and (BC70_RS10180 or BC70_RS02920)) or (BC70_RS02920 or BC70_RS10180) | -
3-hydroxyacyl-CoA dehydratase (3-hydroxybutanoyl-CoA) | (S)-3-hydroxybutanoyl-CoA(4-) <-> crotonoyl-CoA(4-) + H2O | cytosol | 4.2.1.17 | BC70_RS02920 or BC70_RS10180 | -
3-hydroxyacyl-CoA dehydrogenase (3-oxohexanoyl-CoA) | 3-Oxohexanoyl-CoA + H+ + NADH <-> (S)-3-Hydroxyhexanoyl-CoA + NAD+ | cytosol | 1.1.1.35 | ((BC70_RS02920 or BC70_RS10180) and unknown gene) or (BC70_RS02920 or BC70_RS10180) | -
3-hydroxyacyl-CoA dehydrogenase (3-oxooctanoyl-CoA) | 3-Oxooctanoyl-CoA + H+ + NADH <-> (S)-3-Hydroxyoctanoyl-CoA + NAD+ | cytosol | 1.1.1.35 | (unknown gene and (BC70_RS02920 or BC70_RS10180)) or (BC70_RS10180 or BC70_RS02920) | -
3-hydroxyacyl-CoA dehydratase (3-hydroxyoctanoyl-CoA) | (S)-3-Hydroxyoctanoyl-CoA <-> H2O + trans-Oct-2-enoyl-CoA | cytosol | 4.2.1.17 | BC70_RS02920 or BC70_RS10180 | -
3-hydroxyacyl-CoA dehydrogenase (3-oxodecanoyl-CoA) | 3-Oxodecanoyl-CoA + H+ + NADH <-> (S)-3-Hydroxydecanoyl-CoA + NAD+ | cytosol | 1.1.1.35 | (unknown gene and (BC70_RS10180 or BC70_RS02920)) or (BC70_RS02920 or BC70_RS10180) | -
3-hydroxyacyl-CoA dehydratase (3-hydroxydecanoyl-CoA) | (S)-3-Hydroxydecanoyl-CoA <-> trans-Dec-2-enoyl-CoA + H2O | cytosol | 4.2.1.17 | BC70_RS02920 or BC70_RS10180 | -
3-hydroxyacyl-CoA dehydrogenase (3-oxododecanoyl-CoA) | 3-Oxododecanoyl-CoA + H+ + NADH <-> (S)-3-Hydroxydodecanoyl-CoA + NAD+ | cytosol | 1.1.1.35 | ((BC70_RS10180 or BC70_RS02920) and unknown gene) or (BC70_RS10180 or BC70_RS02920) | -
3-hydroxyacyl-CoA dehydratase (3-hydroxydodecanoyl-CoA) | (S)-3-Hydroxydodecanoyl-CoA <-> trans-Dodec-2-enoyl-CoA + H2O | cytosol | 4.2.1.17 | BC70_RS02920 or BC70_RS10180 | -
3-hydroxyacyl-CoA dehydrogenase (3-oxotetradecanoyl-CoA) | 3-Oxotetradecanoyl-CoA + H+ + NADH <-> (S)-3-Hydroxytetradecanoyl-CoA + NAD+ | cytosol | 1.1.1.35 | ((BC70_RS02920 or BC70_RS10180) and unknown gene) or (BC70_RS10180 or BC70_RS02920) | -
3-hydroxyacyl-CoA dehydratase (3-hydroxytetradecanoyl-CoA) | (S)-3-Hydroxytetradecanoyl-CoA <-> H2O + trans-Tetradec-2-enoyl-CoA | cytosol | 4.2.1.17 | BC70_RS02920 or BC70_RS10180 | -
3-hydroxyacyl-CoA dehydrogenase (3-oxohexadecanoyl-CoA) | 3-oxopalmitoyl-CoA(4-) + H+ + NADH <-> (S)-3-Hydroxyhexadecanoyl-CoA + NAD+ | cytosol | 1.1.1.35 | ((BC70_RS10180 or BC70_RS02920) and unknown gene) or (BC70_RS10180 or BC70_RS02920) | -
3-hydroxyacyl-CoA dehydratase (3-hydroxyhexadecanoyl-CoA) | (S)-3-Hydroxyhexadecanoyl-CoA <-> H2O + trans-Hexadec-2-enoyl-CoA | cytosol | 4.2.1.17 | BC70_RS10180 or BC70_RS02920 | -
3-hydroxyadipyl-CoA dehydrogenase (NADH) | (3S)-3-Hydroxyadipyl-CoA + NAD+ -> H+ + NADH + 3-Oxoadipyl-CoA | cytosol | 1.1.1.35 | ((BC70_RS02920 or BC70_RS10180) and unknown gene) or (BC70_RS02920 or BC70_RS10180) | -
Palmitoyl Coenzyme A Hydrolase | docosanoylcoa + H2O <-> CoA + Behenic acid + H+ | cytosol | - | BC70_RS21675 or BC70_RS11060 | -
Palmitoyl Coenzyme A Hydrolase | H2O + tetracosanoyl-CoA (n-C24:0CoA) <-> CoA + H+ + lignocerate | cytosol | 3.1.2.2 | BC70_RS11060 or BC70_RS21675 | -
RE3237 | H2O + nervonyl coenzyme A <-> CoA + H+ + nervonate | cytosol | - | BC70_RS21675 or BC70_RS11060 | -
RE3238 | 11-cis-eicosenoyl-CoA + H2O <-> Eicosenoic acid + CoA + H+ | cytosol | - | BC70_RS11060 or BC70_RS21675 | -
RE3239 | cis-13-docosenoyl-CoA + H2O <-> CoA + docosenoic acid (C22:1) + H+ | cytosol | - | BC70_RS11060 or BC70_RS21675 | -

Genes: BC70_RS18515, BC70_RS17385, BC70_RS17375, BC70_RS18495, BC70_RS17395, BC70_RS10250, BC70_RS16020, BC70_RS02920, BC70_RS10180, BC70_RS13730, WP_032102015.1, BC70_RS21675, BC70_RS11060

Subsystem: Fatty acid synthesis